Fatty acid elongation in Limosilactobacillus reuteri
Subsystem of Lactobacillus reuteri strain An166 (Tjmoutinho/Lactobacillus), a genome-scale metabolic model of Limosilactobacillus reuteri. It holds 13 reactions and 2 genes.
The model file names no subsystems; reactions are grouped by the subsystem or pathway that their identifiers have in BiGG, VMH, KEGG or MetaCyc, so a group may be only a fragment of its pathway.

- NAD + (S)-3-Hydroxyhexadecanoyl-CoA ⇌ NADH + H+ + 3-Oxopalmitoyl-CoA in the cytosol. (S)-3-Hydroxyhexadecanoyl-CoA:NAD+ oxidoreductase (EC 1.1.1.211, 1.1.1.35), encoded by 1598_._313_._peg_._1942 or 1598_._313_._peg_._1942.
- Acetyl-CoA + Myristoyl-CoA ⇌ CoA + 3-Oxopalmitoyl-CoA in the cytosol. myristoyl-CoA:acetylCoA C-myristoyltransferase (EC 2.3.1.155, 2.3.1.16), encoded by 1598_._313_._peg_._1440.
- Acetyl-CoA + Hexanoyl-CoA ⇌ CoA + 3-Oxooctanoyl-CoA in the cytosol. Hexanoyl-CoA:acetyl-CoA C-acyltransferase (EC 2.3.1.16), encoded by 1598_._313_._peg_._1440.
- NAD + (S)-Hydroxyoctanoyl-CoA ⇌ NADH + H+ + 3-Oxooctanoyl-CoA in the cytosol. (S)-Hydroxyoctanoyl-CoA:NAD+ oxidoreductase (EC 1.1.1.211, 1.1.1.35), encoded by 1598_._313_._peg_._1942 or 1598_._313_._peg_._1942.
- NAD + (S)-3-Hydroxytetradecanoyl-CoA ⇌ NADH + H+ + 3-Oxotetradecanoyl-CoA in the cytosol. (S)-3-Hydroxytetradecanoyl-CoA:NAD+ oxidoreductase (EC 1.1.1.211, 1.1.1.35), encoded by 1598_._313_._peg_._1942 or 1598_._313_._peg_._1942.
- Acetyl-CoA + Lauroyl-CoA ⇌ CoA + 3-Oxotetradecanoyl-CoA in the cytosol. Lauroyl-CoA:acetyl-CoA C-acyltransferase (EC 2.3.1.16), encoded by 1598_._313_._peg_._1440.
- NAD + (S)-Hydroxydecanoyl-CoA ⇌ NADH + H+ + 3-Oxodecanoyl-CoA in the cytosol. (S)-Hydroxydecanoyl-CoA:NAD+ oxidoreductase (EC 1.1.1.211, 1.1.1.35), encoded by 1598_._313_._peg_._1942 or 1598_._313_._peg_._1942.
- Acetyl-CoA + Octanoyl-CoA ⇌ CoA + 3-Oxodecanoyl-CoA in the cytosol. Octanoyl-CoA:acetyl-CoA C-acyltransferase (EC 2.3.1.16), encoded by 1598_._313_._peg_._1440.
- Acetyl-CoA + Decanoyl-CoA ⇌ CoA + 3-Oxododecanoyl-CoA in the cytosol. Decanoyl-CoA:acetyl-CoA C-acyltransferase (EC 2.3.1.16), encoded by 1598_._313_._peg_._1440.
- NAD + (S)-3-Hydroxydodecanoyl-CoA ⇌ NADH + H+ + 3-Oxododecanoyl-CoA in the cytosol. (S)-3-Hydroxydodecanoyl-CoA:NAD+ oxidoreductase (EC 1.1.1.211, 1.1.1.35), encoded by 1598_._313_._peg_._1942 or 1598_._313_._peg_._1942.
- NAD + (S)-3-Hydroxyacyl-CoA ⇌ NADH + H+ + 3-Oxoacyl-CoA in the cytosol. (3S)-3-Hydroxyacyl-CoA:NAD+ oxidoreductase (EC 1.1.1.-, 1.1.1.211, 1.1.1.35), encoded by 1598_._313_._peg_._1942.
- NAD + (S)-Hydroxyhexanoyl-CoA ⇌ NADH + H+ + 3-Oxohexanoyl-CoA in the cytosol. (S)-Hydroxyhexanoyl-CoA:NAD+ oxidoreductase (EC 1.1.1.211, 1.1.1.35), encoded by 1598_._313_._peg_._1942 or 1598_._313_._peg_._1942.
- Acetyl-CoA + Butyryl-CoA ⇌ CoA + 3-Oxohexanoyl-CoA in the cytosol. butanoyl-CoA:acetyl-CoA C-butanoyltransferase (EC 2.3.1.16, 2.3.1.9), encoded by 1598_._313_._peg_._1440 or 1598_._313_._peg_._1440.